Biotin metabolism - Yersinia pseudotuberculosis YPIII (serotype O:3)
KEGG pathway ypy00780
Organism: Yersinia pseudotuberculosis YPIII (serotype O:3) (Prokaryotes > Bacteria > Enterobacteria > Yersinia)
Derived from the reference map by orthology, which does not show that the pathway is active here.
Class: Metabolism > Metabolism of cofactors and vitamins

[Biotin biosynthesis, pimeloyl-ACP/CoA => biotin (module M00123, complete in this genome)]
(1) Pimeloyl-[acyl-carrier protein] => 8-Amino-7-oxononanoate. Pimeloyl-[acyl-carrier protein] + L-Alanine <=> 8-Amino-7-oxononanoate + Acyl-carrier protein + CO2 (R10124, EC 2.3.1.47). Catalysed by 8-amino-7-oxononanoate synthase: YPK_2930.
(2) New starting compound: Pimeloyl-CoA => 8-Amino-7-oxononanoate. Pimeloyl-CoA + L-Alanine <=> 8-Amino-7-oxononanoate + CoA + CO2 (R03210, EC 2.3.1.47). Catalysed by 8-amino-7-oxononanoate synthase: YPK_2930.
(3) 8-Amino-7-oxononanoate => 7,8-Diaminononanoate. S-Adenosyl-L-methionine + 8-Amino-7-oxononanoate <=> S-Adenosyl-4-methylthio-2-oxobutanoate + 7,8-Diaminononanoate (R03231, EC 2.6.1.62). Catalysed by adenosylmethionine---8-amino-7-oxononanoate aminotransferase: YPK_2932.
(4) 7,8-Diaminononanoate => Dethiobiotin. ATP + 7,8-Diaminononanoate + CO2 <=> ADP + Orthophosphate + Dethiobiotin (R03182, EC 6.3.3.3). Catalysed by dethiobiotin synthetase: YPK_2928, YPK_1980.
(5) Dethiobiotin => Biotin. Dethiobiotin + Sulfur donor + 2 S-Adenosyl-L-methionine + 2 e- + 2 H+ <=> Biotin + 2 L-Methionine + 2 5'-Deoxyadenosine (R01078, EC 2.8.1.6). Catalysed by biotin synthase: YPK_2931.

[Pimeloyl-ACP biosynthesis, BioC-BioH pathway, malonyl-ACP => pimeloyl-ACP (module M00572, partly present)]
(1) Malonyl-[acyl-carrier protein] => Malonyl-[acp] methyl ester. S-Adenosyl-L-methionine + Malonyl-[acyl-carrier protein] <=> S-Adenosyl-L-homocysteine + Malonyl-[acp] methyl ester (R09543, EC 2.1.1.197). Catalysed by malonyl-CoA O-methyltransferase: YPK_2929.
(2) Malonyl-[acp] methyl ester => 3-Ketoglutaryl-[acp] methyl ester. Malonyl-[acp] methyl ester + Malonyl-[acyl-carrier protein] <=> 3-Ketoglutaryl-[acp] methyl ester + CO2 + Acyl-carrier protein (R10115, EC 2.3.1.179, 2.3.1.41). Catalysed by 3-oxoacyl-[acyl-carrier-protein] synthase I: YPK_1520, YPK_2610; 3-oxoacyl-[acyl-carrier-protein] synthase II: YPK_1688, YPK_2636.
(3) 3-Ketoglutaryl-[acp] methyl ester => 3-Hydroxyglutaryl-[acp] methyl ester. 3-Ketoglutaryl-[acp] methyl ester + NADPH + H+ <=> 3-Hydroxyglutaryl-[acp] methyl ester + NADP+ (R10116, EC 1.1.1.100). Catalysed by 3-oxoacyl-[acyl-carrier protein] reductase: YPK_1686, YPK_2609.
(4) 3-Hydroxyglutaryl-[acp] methyl ester => Enoylglutaryl-[acp] methyl ester. 3-Hydroxyglutaryl-[acp] methyl ester <=> Enoylglutaryl-[acp] methyl ester + H2O (R10117, EC 4.2.1.59). Catalysed by 3-hydroxyacyl-[acyl-carrier-protein] dehydratase: YPK_2611, YPK_1077.
(5) Enoylglutaryl-[acp] methyl ester => Glutaryl-[acp] methyl ester. Reaction R10118. No gene is listed for this step.
(6) Glutaryl-[acp] methyl ester => 3-Ketopimeloyl-[acp] methyl ester. Glutaryl-[acp] methyl ester + Malonyl-[acyl-carrier protein] <=> 3-Ketopimeloyl-[acp] methyl ester + CO2 + Acyl-carrier protein (R10119, EC 2.3.1.179, 2.3.1.41). Catalysed by 3-oxoacyl-[acyl-carrier-protein] synthase I: YPK_1520, YPK_2610; 3-oxoacyl-[acyl-carrier-protein] synthase II: YPK_1688, YPK_2636.
(7) 3-Ketopimeloyl-[acp] methyl ester => 3-Hydroxypimeloyl-[acp] methyl ester. 3-Ketopimeloyl-[acp] methyl ester + NADPH + H+ <=> 3-Hydroxypimeloyl-[acp] methyl ester + NADP+ (R10120, EC 1.1.1.100). Catalysed by 3-oxoacyl-[acyl-carrier protein] reductase: YPK_1686, YPK_2609.
(8) 3-Hydroxypimeloyl-[acp] methyl ester => Enoylpimeloyl-[acp] methyl ester. 3-Hydroxypimeloyl-[acp] methyl ester <=> Enoylpimeloyl-[acp] methyl ester + H2O (R10121, EC 4.2.1.59). Catalysed by 3-hydroxyacyl-[acyl-carrier-protein] dehydratase: YPK_2611, YPK_1077.
(9) Enoylpimeloyl-[acp] methyl ester => Pimeloyl-[acyl-carrier protein] methyl ester. Reaction R10122. No gene is listed for this step.
(10) Pimeloyl-[acyl-carrier protein] methyl ester => Pimeloyl-[acyl-carrier protein]. Pimeloyl-[acyl-carrier protein] methyl ester + H2O <=> Pimeloyl-[acyl-carrier protein] + Methanol (R09725, EC 3.1.1.85). Catalysed by pimeloyl-[acyl-carrier protein] methyl ester esterase: YPK_0165.

[Further reactions]
8-Amino-7-(carboxyamino)nonanoate => Dethiobiotin. 8-Amino-7-(carboxyamino)nonanoate + ATP <=> Dethiobiotin + ADP + Orthophosphate (R12934, EC 6.3.3.3). Catalysed by dethiobiotin synthetase: YPK_2928, YPK_1980.
Biotin => Biotinyl-5'-AMP. ATP + Biotin <=> Diphosphate + Biotinyl-5'-AMP (R01074, EC 6.3.4.15). Catalysed by BirA family transcriptional regulator, biotin operon repressor / biotin---[acetyl-CoA-carboxylase] ligase: YPK_0327.
Biotinyl-5'-AMP => Holo-[carboxylase]. Biotinyl-5'-AMP + Apo-[carboxylase] <=> AMP + Holo-[carboxylase] (R05145, EC 6.3.4.15). Catalysed by BirA family transcriptional regulator, biotin operon repressor / biotin---[acetyl-CoA-carboxylase] ligase: YPK_0327.
Biotin sulfoxide => Biotin. Biotin sulfoxide + NADPH + H+ <=> Biotin + NADP+ + H2O (R10127, EC 1.-.-.-). Catalysed by biotin/methionine sulfoxide reductase: YPK_1026.

[Modules complete in this genome]
Biotin biosynthesis, pimeloyl-ACP/CoA => biotin (M00123)
